SRR9205976.asm1 (Gibbons-Lab/2021_microbiome_course_data): Cysteine Metabolism
Organism: an organism or community that the file does not name
15 reactions and 15 genes.
The model file names no subsystems; reactions are grouped by the subsystem or pathway that their identifiers have in BiGG, VMH, KEGG or MetaCyc, so a group may be only a fragment of its pathway.

reaction | equation | compartment | EC | gene rule | PMID
3-sulfino-alanine transaminase (irreversible) | 3-Sulfino-L-alanine + 2-Oxoglutarate + H+ <=> 3-Sulfinopyruvate + L-Glutamate | cytosol | 2.6.1.1 | k141_44_24 or k141_5_157 | -
Adenylyl-sulfate kinase | Adenosine 5'-phosphosulfate + ATP => ADP + H+ + 3'-Phosphoadenylyl sulfate | cytosol | 2.7.1.25 | - | -
Phosphoadenylyl-sulfate reductase (thioredoxin) | 3'-Phosphoadenylyl sulfate + Reduced thioredoxin => 2 H+ + Adenosine 3',5'-bisphosphate + Sulfite + Oxidized thioredoxin | cytosol | 1.8.4.8 | k141_26_197 or k141_31_14 or k141_60_36 | -
3',5'-bisphosphate nucleotidase | H2O + Adenosine 3',5'-bisphosphate => AMP + Phosphate | cytosol | 3.1.3.7, 3.1.3.97 | k141_7_34 | -
Sulfite reductase (NADPH2) | 5 H+ + 3 NADPH + Sulfite => 3 H2O + Hydrogen sulfide + 3 NADP+ | cytosol | 1.8.1.2 | k141_7_28 | -
Cysteine synthase | O-Acetyl-L-serine + Hydrogen sulfide => Acetate + L-Cysteine + H+ | cytosol | 2.5.1.47, 2.5.1.65 | k141_5_123 or k141_60_125 | -
Cysteine Desulfhydrase | L-Cysteine + H2O => Hydrogen sulfide + Ammonium + Pyruvate | cytosol | 4.4.1.1, 4.4.1.28, 4.4.1.8 | k141_25_434 or k141_44_24 or k141_60_125 | -
Cysteine synthase | O-Acetyl-L-serine + Hydrogen sulfide => Acetate + L-Cysteine + H+ | cytosol | 2.5.1.47, 2.5.1.65 | k141_5_123 | -
Cysteine transaminase | 2-Oxoglutarate + L-Cysteine => L-Glutamate + Mercaptopyruvate | cytosol | 2.6.1.1, 2.6.1.3 | k141_44_24 or k141_5_157 | -
Alanyl aminopeptidase (cys-gly) | Cys Gly + H2O => L-Cysteine + Glycine | cytosol | 3.4.11.1, 3.4.11.2, 3.4.11.23, 3.4.13.-, 3.4.13.18 | k141_25_110 or k141_31_8 or k141_38_388 or k141_39_13 | -
ASPA2 | 3-Sulfino-L-alanine + 2-Oxoglutarate + H+ => 3-Sulfinopyruvate + L-Glutamate | cytosol | - | - | -
Serine O-acetyltransferase | Acetyl-CoA + L-Serine <=> O-Acetyl-L-serine + CoA | cytosol | 2.3.1.30 | k141_26_7 | -
Cysteine synthase  Thiosulfate | O-Acetyl-L-serine + Reduced thioredoxin + Thiosulfate => Acetate + L-Cysteine + H+ + Sulfite + Oxidized thioredoxin | cytosol | 2.5.1.47, 2.5.1.49, 4.2.99.8 | k141_5_123 or k141_60_125 | -
O-acetyl-L-serine sulfhydrylase | O-Acetyl-L-serine + Thiosulfate => Acetate + S-Sulfo-L-cysteine | cytosol | 2.5.1.47 | k141_5_123 | -
S-sulfo-L-cysteine sulfite lyase | 2 Reduced glutathione + S-Sulfo-L-cysteine => L-Cysteine + Oxidized glutathione + H+ + Sulfite | cytosol | - | - | -

Genes: k141_44_24, k141_5_157, k141_5_123, k141_60_125, k141_25_110, k141_31_8, k141_38_388, k141_39_13, k141_7_34, k141_25_434, k141_26_197, k141_31_14, k141_60_36, k141_26_7, k141_7_28